Quorum sensing - Enterococcus faecalis DENG1
KEGG pathway efn02024
Organism: Enterococcus faecalis DENG1 (Prokaryotes > Bacteria > Bacilli > Enterococcus)
Projected from a reference pathway through KEGG orthologs, so not all of it need apply to this organism.
Class: Cellular Processes > Cellular community - prokaryotes

Interactions and regulation (reference wiring, genes placed by orthology)
Key: -> activation, -| inhibition, => induced expression, =| repressed expression, --- binding, -+- dissociation, ..> indirect effect, -/- lost interaction, ... state change.
agrC -> agrA (phosphorylation)
agrA => agrA; agrC
luxS is linked to R-THMF (relation type not given)
agrA => DENG_02000 [gelE]

Genes
luxS (DENG_01324): S-ribosylhomocysteine lyase [K07173; EC 4.4.1.21]
DENG_00664: Amino acid permease family protein [K20265]
DENG_00783: Amino acid permease family protein [K20265]
DENG_01366: Spermidine/putrescine ABC transporter, spermidine/putrescine-binding protein [K02055]
DENG_01364: Spermidine/putrescine ABC transporter, permease protein [K02053]
DENG_01363: Spermidine/putrescine ABC transporter, permease protein [K02054]
DENG_01365: Spermidine/putrescine ABC transporter, ATP-binding protein [K02052]
agrC (DENG_02001): Histidine kinase, putative [K07706; EC 2.7.13.3]
agrC (DENG_02999): ATPase, histidine kinase-, DNA gyrase B-, and HSP90-like domain protein [K07706; EC 2.7.13.3]
agrA (DENG_02998): Response regulator protein [K07707]
oppA (DENG_00064): Pheromone binding protein, putative [K15580]
DENG_00617: 5 extracellular solute-binding protein [K15580]
DENG_00862: Pheromone binding protein, putative [K15580]
oppA (DENG_00959): Peptide ABC transporter, peptide-binding protein [K15580]
oppA (DENG_01196): Pheromone binding protein [K15580]
DENG_01680: Pheromone binding protein [K15580]
DENG_01974: Pheromone binding protein [K15580]
DENG_02665: Pheromone binding protein [K15580]
oppA (DENG_02926): Pheromone binding protein [K15580]
DENG_02967: Pheromone binding protein [K15580]
oppB (DENG_00961): Peptide ABC transporter, permease protein [K15581]
oppC (DENG_00962): Peptide ABC transporter, permease protein [K15582]
oppD (DENG_00964): Peptide ABC transporter, ATP-binding protein [K15583]
oppF (DENG_00965): Peptide ABC transporter, ATP-binding protein [K10823]
DENG_02987: Peptide ABC transporter, peptide-binding protein [K02035]
DENG_02990: Peptide ABC transporter, permease protein [K02033]
DENG_02989: Peptide ABC transporter, permease protein [K02034]
DENG_02992: Peptide ABC transporter, ATP-binding protein [K02031]
DENG_02991: Peptide ABC transporter, ATP-binding protein [K02032]
lacD (DENG_00522): Tagatose 1,6-diphosphate aldolase [K01635; EC 4.1.2.40]
lacD (DENG_00733): Tagatose 1,6-diphosphate aldolase 1 [K01635; EC 4.1.2.40]
lacD (DENG_01988): Tagatose 1,6-diphosphate aldolase 2 [K01635; EC 4.1.2.40]
yidC (DENG_02359): Oxa1 family cytochrome oxidase biogenesis protein [K03217]
yidC (DENG_03225): Membrane protein oxaA [K03217]
DENG_03145: Pheromone cAD1 lipoprotein [K20379]
DENG_02000: Gelatinase [K08605; EC 3.4.24.30]
secE (DENG_02670): Preprotein translocase, SecE subunit [K03073]
secG (DENG_02556): Preprotein translocase, SecG subunit [K03075]
secY (DENG_00204): Preprotein translocase, SecY subunit [K03076]
yajC (DENG_00948): Preprotein translocase, YajC subunit, putative [K03210]
secA (DENG_01944): Protein translocase subunit SecA [K03070; EC 7.4.2.8]
ftsY (DENG_02982): Signal recognition particle-docking protein FtsY [K03110]
srp54 (DENG_01877): Signal recognition particle protein [K03106; EC 3.6.5.4]
